filtered-Reactions.tbl (DriesClose/Validation-PaRMMoSaHN): 1,3-propanediol biosynthesis (engineered)
Organism: an organism or community that the file does not name
28 reactions and 9 genes.

reaction | equation | compartment | EC | gene rule | PMID
D-glucose-6-phosphate aldose-ketose-isomerase | D-glucose-6-phosphate <-> D-fructose-6-phosphate | cytosol | 5.3.1.9 | BPNJPA_03435 | -
ATP:D-fructose-6-phosphate 1-phosphotransferase | ATP + D-fructose-6-phosphate -> H+ + ADP + D-fructose-1,6-bisphosphate | cytosol | 2.7.1.11 | BPNJPA_02180 or BPNJPA_02910 | -
D-fructose-1,6-bisphosphate D-glyceraldehyde-3-phosphate-lyase (glycerone-phosphate-forming) | D-fructose-1,6-bisphosphate <-> Glycerone-phosphate + Glyceraldehyde3-phosphate | cytosol | 4.1.2.13, 4.1.2.7 | BPNJPA_01230 | -
sn-Glycerol-3-phosphate:NAD+ 2-oxidoreductase | H+ + NADH + Glycerone-phosphate -> NAD + Glycerol-3-phosphate | cytosol | 1.1.1.8 | BPNJPA_08520 | -
Sedoheptulose 1,7-bisphosphate D-glyceraldehyde-3-phosphate-lyase | Sedoheptulose 1,7-bisphosphate <-> Glycerone-phosphate + D-Erythrose4-phosphate | cytosol | 4.1.2.13, 4.1.2.7 | BPNJPA_01230 | -
D-Fructose 1-phosphate D-glyceraldehyde-3-phosphate-lyase | D-fructose-1-phosphate <-> Glycerone-phosphate + D-Glyceraldehyde | cytosol | 4.1.2.13, 4.1.2.7 | BPNJPA_01230 | -
beta-D-fructose-1,6-bisphosphate D-glyceraldehyde-3-phosphate-lyase (glycerone-phosphate-forming) | 1,6-di-O-phosphonato-beta-D-fructofuranose <-> Glycerone-phosphate + Glyceraldehyde3-phosphate | cytosol | 4.1.2.13, 4.1.2.7 | BPNJPA_01230 | -
CTP:D-fructose-6-phosphate 1-phosphotransferase | CTP + D-fructose-6-phosphate -> H+ + CDP + D-fructose-1,6-bisphosphate | cytosol | 2.7.1.11 | BPNJPA_02180 or BPNJPA_02910 | -
UTP:D-fructose-6-phosphate 1-phosphotransferase | UTP + D-fructose-6-phosphate -> H+ + UDP + D-fructose-1,6-bisphosphate | cytosol | 2.7.1.11 | BPNJPA_02180 or BPNJPA_02910 | -
ITP:D-fructose-6-phosphate 1-phosphotransferase | ITP + D-fructose-6-phosphate -> H+ + IDP + D-fructose-1,6-bisphosphate | cytosol | 2.7.1.11 | BPNJPA_02180 or BPNJPA_02910 | -
beta-D-Glucose 6-phosphate ketol-isomerase | beta-D-Glucose 6-phosphate <-> D-fructose-6-phosphate | cytosol | 5.3.1.9 | BPNJPA_03435 | -
glycerol hydro-lyase (3-hydroxypropanal-forming) | Glycerol -> H2O + 3-Hydroxypropanal | cytosol | 4.2.1.30 | BPNJPA_04175 and BPNJPA_04180 | -
Glycerol hydro-lyase | Glycerol -> H2O + Lactaldehyde | cytosol | 4.2.1.30 | BPNJPA_04175 and BPNJPA_04180 | -
ATP:Sedoheptulose 7-phosphate 1-phosphotransferase | ATP + Sedoheptulose7-phosphate -> H+ + ADP + Sedoheptulose 1,7-bisphosphate | cytosol | 2.7.1.11 | BPNJPA_02180 or BPNJPA_02910 | -
CTP:Sedoheptulose 7-phosphate 1-phosphotransferase | CTP + Sedoheptulose7-phosphate -> H+ + CDP + Sedoheptulose 1,7-bisphosphate | cytosol | 2.7.1.11 | BPNJPA_02180 or BPNJPA_02910 | -
UTP:Sedoheptulose 7-phosphate 1-phosphotransferase | UTP + Sedoheptulose7-phosphate -> H+ + UDP + Sedoheptulose 1,7-bisphosphate | cytosol | 2.7.1.11 | BPNJPA_02180 or BPNJPA_02910 | -
ITP:Sedoheptulose 7-phosphate 1-phosphotransferase | ITP + Sedoheptulose7-phosphate -> H+ + IDP + Sedoheptulose 1,7-bisphosphate | cytosol | 2.7.1.11 | BPNJPA_02180 or BPNJPA_02910 | -
alpha-D-Glucose 6-phosphate ketol-isomerase | D-glucose-6-phosphate <-> beta-D-Glucose 6-phosphate | cytosol | 5.3.1.9 | BPNJPA_03435 | -
ATP:D-tagatose-6-phosphate 1-phosphotransferase | ATP + D-Tagatose 6-phosphate -> H+ + ADP + D-Tagatose 1,6-biphosphate | cytosol | 2.7.1.11 | BPNJPA_02180 or BPNJPA_02910 or BPNJPA_05900 or BPNJPA_12305 | -
CTP:D-Tagatose 6-phosphate 1-phosphotransferase | CTP + D-Tagatose 6-phosphate -> H+ + CDP + D-Tagatose 1,6-biphosphate | cytosol | 2.7.1.11 | BPNJPA_02180 or BPNJPA_02910 | -
UTP:D-Tagatose 6-phosphate 1-phosphotransferase | UTP + D-Tagatose 6-phosphate -> H+ + UDP + D-Tagatose 1,6-biphosphate | cytosol | 2.7.1.11 | BPNJPA_02180 or BPNJPA_02910 | -
ITP:D-Tagatose 6-phosphate 1-phosphotransferase | ITP + D-Tagatose 6-phosphate -> H+ + IDP + D-Tagatose 1,6-biphosphate | cytosol | 2.7.1.11 | BPNJPA_02180 or BPNJPA_02910 | -
Glycerol hydro-lyase | Glycerol -> H2O + D-Lactaldehyde | cytosol | 4.2.1.30 | BPNJPA_04175 and BPNJPA_04180 | -
alpha-D-Glucose 6-phosphate ketol-isomerase | 6-O-phosphonato-alpha-D-glucopyranose <-> 6-O-phosphonato-beta-D-fructofuranose | cytosol | 5.3.1.9 | BPNJPA_03435 | -
CTP:D-fructose-6-phosphate 1-phosphotransferase | CTP + 6-O-phosphonato-beta-D-fructofuranose -> H+ + CDP + 1,6-di-O-phosphonato-beta-D-fructofuranose | cytosol | 2.7.1.11 | BPNJPA_02180 or BPNJPA_02910 | -
UTP:D-fructose-6-phosphate 1-phosphotransferase | UTP + 6-O-phosphonato-beta-D-fructofuranose -> H+ + UDP + 1,6-di-O-phosphonato-beta-D-fructofuranose | cytosol | 2.7.1.11 | BPNJPA_02180 or BPNJPA_02910 | -
ITP:D-fructose-6-phosphate 1-phosphotransferase | ITP + 6-O-phosphonato-beta-D-fructofuranose -> H+ + IDP + 1,6-di-O-phosphonato-beta-D-fructofuranose | cytosol | 2.7.1.11 | BPNJPA_02180 or BPNJPA_02910 | -
ATP:D-fructose-6-phosphate 1-phosphotransferase | ATP + 6-O-phosphonato-beta-D-fructofuranose -> H+ + ADP + 1,6-di-O-phosphonato-beta-D-fructofuranose | cytosol | 2.7.1.11 | BPNJPA_02180 or BPNJPA_02910 | -

Genes: BPNJPA_02180, BPNJPA_02910, BPNJPA_03435, BPNJPA_08520, BPNJPA_04175, BPNJPA_04180, BPNJPA_01230, BPNJPA_05900, BPNJPA_12305